Male whole body metabolic reconstruction, Harvetta. (Digital-Metabolic-Twin-Centre/gpuGEM): Transport, extracellular (part 90 of 94)
Organism: Homo sapiens
17797 reactions and 281 genes.

- 2-Stearoylglycerophosphocholine [extracellular space] → 2-Stearoylglycerophosphocholine [cytosol]. "Transport of 2-Stearoylglycerophosphocholine, Vescicular", no gene assigned.
- H2O [cytosol] + ATP [cytosol] + 2-Stearoylglycerophosphocholine [cytosol] → Hydrogen Ion [cytosol] + ADP [cytosol] + Phosphate [cytosol] + 2-Stearoylglycerophosphocholine [bcK]. Transport of 2-Stearoylglycerophosphocholine (Kidney), encoded by ABCB4 or ABCA1 or ATP8B1 or ATP8B2 or ATP10A.
- H2O [cytosol] + ATP [cytosol] + 1-Arachidonoyl-Glycero-3-Phosphocholine [cytosol] → Hydrogen Ion [cytosol] + ADP [cytosol] + Phosphate [cytosol] + 1-Arachidonoyl-Glycero-3-Phosphocholine [extracellular space]. Transport of 1-Arachidonoyl-Glycero-3-Phosphocholine (EC 3.6.3.44, 3.6.3.1), encoded by ABCB4 or ABCA1 or ATP8B1 or ATP8B2 or ATP10A.
- 1-Arachidonoyl-Glycero-3-Phosphocholine [extracellular space] → 1-Arachidonoyl-Glycero-3-Phosphocholine [cytosol]. "Transport of 1-Arachidonoyl-Glycero-3-Phosphocholine, Vescicular", no gene assigned.
- H2O [cytosol] + ATP [cytosol] + 1-Arachidonoyl-Glycero-3-Phosphocholine [cytosol] → Hydrogen Ion [cytosol] + ADP [cytosol] + Phosphate [cytosol] + 1-Arachidonoyl-Glycero-3-Phosphocholine [bcK]. Transport of 1-Arachidonoyl-Glycero-3-Phosphocholine (Kidney), encoded by ABCB4 or ABCA1 or ATP8B1 or ATP8B2 or ATP10A.
- H2O [cytosol] + ATP [cytosol] + 1-Docosahexaenoylglycerophosphocholine [cytosol] → Hydrogen Ion [cytosol] + ADP [cytosol] + Phosphate [cytosol] + 1-Docosahexaenoylglycerophosphocholine [extracellular space]. Transport of 1-Docosahexaenoylglycerophosphocholine, encoded by ABCB4 or ABCA1 or ATP8B1 or ATP8B2 or ATP10A.
- 1-Docosahexaenoylglycerophosphocholine [extracellular space] → 1-Docosahexaenoylglycerophosphocholine [cytosol]. "Transport of 1-Docosahexaenoylglycerophosphocholine, Vescicular", no gene assigned.
- H2O [cytosol] + ATP [cytosol] + 1-Docosahexaenoylglycerophosphocholine [cytosol] → Hydrogen Ion [cytosol] + ADP [cytosol] + Phosphate [cytosol] + 1-Docosahexaenoylglycerophosphocholine [bcK]. Transport of 1-Docosahexaenoylglycerophosphocholine (Kidney), encoded by ABCB4 or ABCA1 or ATP8B1 or ATP8B2 or ATP10A.
- H2O [cytosol] + ATP [cytosol] + "1-Eicosadienoylglycerophosphocholine (Delta 11,14)" [cytosol] → Hydrogen Ion [cytosol] + ADP [cytosol] + Phosphate [cytosol] + "1-Eicosadienoylglycerophosphocholine (Delta 11,14)" [extracellular space]. "Transport of 1-Eicosadienoylglycerophosphocholine (Delta 11, 14)", encoded by ABCB4 or ABCA1 or ATP8B1 or ATP8B2 or ATP10A.
- "1-Eicosadienoylglycerophosphocholine (Delta 11,14)" [extracellular space] → "1-Eicosadienoylglycerophosphocholine (Delta 11,14)" [cytosol]. "Transport of 1-Eicosadienoylglycerophosphocholine (Delta 11, 14), Vescicular", no gene assigned.
- H2O [cytosol] + ATP [cytosol] + "1-Eicosadienoylglycerophosphocholine (Delta 11,14)" [cytosol] → Hydrogen Ion [cytosol] + ADP [cytosol] + Phosphate [cytosol] + "1-Eicosadienoylglycerophosphocholine (Delta 11,14)" [bcK]. Transport of 1-Eicosadienoylglycerophosphocholine (Delta 11, 14) (Kidney), encoded by ABCB4 or ABCA1 or ATP8B1 or ATP8B2 or ATP10A.
- H2O [cytosol] + ATP [cytosol] + "1-Eicosatrienoylglycerophosphocholine (Delta 11, 14, 17)" [cytosol] → Hydrogen Ion [cytosol] + ADP [cytosol] + Phosphate [cytosol] + "1-Eicosatrienoylglycerophosphocholine (Delta 11, 14, 17)" [extracellular space]. "Transport of 1-Eicosatrienoylglycerophosphocholine (Delta 11, 14, 17)", encoded by ABCB4 or ABCA1 or ATP8B1 or ATP8B2 or ATP10A.
- "1-Eicosatrienoylglycerophosphocholine (Delta 11, 14, 17)" [extracellular space] → "1-Eicosatrienoylglycerophosphocholine (Delta 11, 14, 17)" [cytosol]. "Transport of 1-Eicosatrienoylglycerophosphocholine (Delta 11, 14, 17), Vescicular", no gene assigned.
- H2O [cytosol] + ATP [cytosol] + "1-Eicosatrienoylglycerophosphocholine (Delta 11, 14, 17)" [cytosol] → Hydrogen Ion [cytosol] + ADP [cytosol] + Phosphate [cytosol] + "1-Eicosatrienoylglycerophosphocholine (Delta 11, 14, 17)" [bcK]. Transport of 1-Eicosatrienoylglycerophosphocholine (Delta 11, 14, 17) (Kidney), encoded by ABCB4 or ABCA1 or ATP8B1 or ATP8B2 or ATP10A.
- H2O [cytosol] + ATP [cytosol] + LysoPC(17:0) [cytosol] → Hydrogen Ion [cytosol] + ADP [cytosol] + Phosphate [cytosol] + LysoPC(17:0) [extracellular space]. Transport of 1-Heptadecanoylglycerophosphocholine, encoded by ABCB4 or ABCA1 or ATP8B1 or ATP8B2 or ATP10A.
- LysoPC(17:0) [extracellular space] → LysoPC(17:0) [cytosol]. "Transport of 1-Heptadecanoylglycerophosphocholine, Vescicular", no gene assigned.
- H2O [cytosol] + ATP [cytosol] + LysoPC(17:0) [cytosol] → Hydrogen Ion [cytosol] + ADP [cytosol] + Phosphate [cytosol] + LysoPC(17:0) [bcK]. Transport of 1-Heptadecanoylglycerophosphocholine (Kidney), encoded by ABCB4 or ABCA1 or ATP8B1 or ATP8B2 or ATP10A.
- H2O [cytosol] + ATP [cytosol] + "1-Linoleoylglycerophosphocholine (Delta 9,12)" [cytosol] → Hydrogen Ion [cytosol] + ADP [cytosol] + Phosphate [cytosol] + "1-Linoleoylglycerophosphocholine (Delta 9,12)" [extracellular space]. "Transport of 1-Linoleoylglycerophosphocholine (Delta 9, 12)", encoded by ABCB4 or ABCA1 or ATP8B1 or ATP8B2 or ATP10A.
- "1-Linoleoylglycerophosphocholine (Delta 9,12)" [extracellular space] → "1-Linoleoylglycerophosphocholine (Delta 9,12)" [cytosol]. "Transport of 1-Linoleoylglycerophosphocholine (Delta 9, 12), Vescicular", no gene assigned.
- H2O [cytosol] + ATP [cytosol] + "1-Linoleoylglycerophosphocholine (Delta 9,12)" [cytosol] → Hydrogen Ion [cytosol] + ADP [cytosol] + Phosphate [cytosol] + "1-Linoleoylglycerophosphocholine (Delta 9,12)" [bcK]. Transport of 1-Linoleoylglycerophosphocholine (Delta 9, 12) (Kidney), encoded by ABCB4 or ABCA1 or ATP8B1 or ATP8B2 or ATP10A.
- H2O [cytosol] + ATP [cytosol] + LysoPC(18:1(11Z)) [cytosol] → Hydrogen Ion [cytosol] + ADP [cytosol] + Phosphate [cytosol] + LysoPC(18:1(11Z)) [extracellular space]. Transport of 1-Myristoylglycerophosphocholine (EC 3.6.3.44, 3.6.3.1), encoded by ABCB4 or ABCA1 or ATP8B1 or ATP8B2 or ATP10A.
- LysoPC(18:1(11Z)) [extracellular space] → LysoPC(18:1(11Z)) [cytosol]. "Transport of 1-Myristoylglycerophosphocholine, Vescicular", no gene assigned.
- H2O [cytosol] + ATP [cytosol] + LysoPC(18:1(11Z)) [cytosol] → Hydrogen Ion [cytosol] + ADP [cytosol] + Phosphate [cytosol] + LysoPC(18:1(11Z)) [bcK]. Transport of 1-Myristoylglycerophosphocholine (Kidney), encoded by ABCB4 or ABCA1 or ATP8B1 or ATP8B2 or ATP10A.
- H2O [cytosol] + ATP [cytosol] + "1-Pentadecanoylglycerophosphocholine, Sn1-Lpc (15:0)" [cytosol] → Hydrogen Ion [cytosol] + ADP [cytosol] + Phosphate [cytosol] + "1-Pentadecanoylglycerophosphocholine, Sn1-Lpc (15:0)" [extracellular space]. "Transport of 1-Pentadecanoylglycerophosphocholine, Sn1-Lpc (15:0)", encoded by ABCB4 or ABCA1 or ATP8B1 or ATP8B2 or ATP10A.
- "1-Pentadecanoylglycerophosphocholine, Sn1-Lpc (15:0)" [extracellular space] → "1-Pentadecanoylglycerophosphocholine, Sn1-Lpc (15:0)" [cytosol]. "Transport of 1-Pentadecanoylglycerophosphocholine, Sn1-Lpc (15:0), Vescicular", no gene assigned.
- H2O [cytosol] + ATP [cytosol] + "1-Pentadecanoylglycerophosphocholine, Sn1-Lpc (15:0)" [cytosol] → Hydrogen Ion [cytosol] + ADP [cytosol] + Phosphate [cytosol] + "1-Pentadecanoylglycerophosphocholine, Sn1-Lpc (15:0)" [bcK]. Transport of 1-Pentadecanoylglycerophosphocholine, Sn1-Lpc (15:0) (Kidney), encoded by ABCB4 or ABCA1 or ATP8B1 or ATP8B2 or ATP10A.
- H2O [cytosol] + ATP [cytosol] + "1-Octadeca-Trienoylglycerophosphocholine, Sn1-Lpc (18:3, Delta 9, 12, 15)" [cytosol] → Hydrogen Ion [cytosol] + ADP [cytosol] + Phosphate [cytosol] + "1-Octadeca-Trienoylglycerophosphocholine, Sn1-Lpc (18:3, Delta 9, 12, 15)" [extracellular space]. "Transport of 1-Octadeca-Trienoylglycerophosphocholine, Sn1-Lpc (18:3, Delta 9, 12, 15)", encoded by ABCB4 or ABCA1 or ATP8B1 or ATP8B2 or ATP10A.
- "1-Octadeca-Trienoylglycerophosphocholine, Sn1-Lpc (18:3, Delta 9, 12, 15)" [extracellular space] → "1-Octadeca-Trienoylglycerophosphocholine, Sn1-Lpc (18:3, Delta 9, 12, 15)" [cytosol]. "Transport of 1-Octadeca-Trienoylglycerophosphocholine, Sn1-Lpc (18:3, Delta 9, 12, 15), Vescicular", no gene assigned.
- H2O [cytosol] + ATP [cytosol] + "1-Octadeca-Trienoylglycerophosphocholine, Sn1-Lpc (18:3, Delta 9, 12, 15)" [cytosol] → Hydrogen Ion [cytosol] + ADP [cytosol] + Phosphate [cytosol] + "1-Octadeca-Trienoylglycerophosphocholine, Sn1-Lpc (18:3, Delta 9, 12, 15)" [bcK]. Transport of 1-Octadeca-Trienoylglycerophosphocholine, Sn1-Lpc (18:3, Delta 9, 12, 15) (Kidney), encoded by ABCB4 or ABCA1 or ATP8B1 or ATP8B2 or ATP10A.
- H2O [cytosol] + ATP [cytosol] + "1-Octadeca-Trienoylglycerophosphocholine, Sn1-Lpc (18:3, Delta 6, 9, 12)" [cytosol] → Hydrogen Ion [cytosol] + ADP [cytosol] + Phosphate [cytosol] + "1-Octadeca-Trienoylglycerophosphocholine, Sn1-Lpc (18:3, Delta 6, 9, 12)" [extracellular space]. "Transport of 1-Octadeca-Trienoylglycerophosphocholine, Sn1-Lpc (18:3, Delta 6, 9, 12)", encoded by ABCB4 or ABCA1 or ATP8B1 or ATP8B2 or ATP10A.
- "1-Octadeca-Trienoylglycerophosphocholine, Sn1-Lpc (18:3, Delta 6, 9, 12)" [extracellular space] → "1-Octadeca-Trienoylglycerophosphocholine, Sn1-Lpc (18:3, Delta 6, 9, 12)" [cytosol]. "Transport of 1-Octadeca-Trienoylglycerophosphocholine, Sn1-Lpc (18:3, Delta 6, 9, 12), Vescicular", no gene assigned.
- H2O [cytosol] + ATP [cytosol] + "1-Octadeca-Trienoylglycerophosphocholine, Sn1-Lpc (18:3, Delta 6, 9, 12)" [cytosol] → Hydrogen Ion [cytosol] + ADP [cytosol] + Phosphate [cytosol] + "1-Octadeca-Trienoylglycerophosphocholine, Sn1-Lpc (18:3, Delta 6, 9, 12)" [bcK]. Transport of 1-Octadeca-Trienoylglycerophosphocholine, Sn1-Lpc (18:3, Delta 6, 9, 12) (Kidney), encoded by ABCB4 or ABCA1 or ATP8B1 or ATP8B2 or ATP10A.
- H2O [cytosol] + ATP [cytosol] + "1-Nonadecanoylglycerophosphocholine, Sn1-Lpc (19:0)" [cytosol] → Hydrogen Ion [cytosol] + ADP [cytosol] + Phosphate [cytosol] + "1-Nonadecanoylglycerophosphocholine, Sn1-Lpc (19:0)" [extracellular space]. "Transport of 1-NoNADecanoylglycerophosphocholine, Sn1-Lpc (19:0)", encoded by ABCB4 or ABCA1 or ATP8B1 or ATP8B2 or ATP10A.
- "1-Nonadecanoylglycerophosphocholine, Sn1-Lpc (19:0)" [extracellular space] → "1-Nonadecanoylglycerophosphocholine, Sn1-Lpc (19:0)" [cytosol]. "Transport of 1-NoNADecanoylglycerophosphocholine, Sn1-Lpc (19:0), Vescicular", no gene assigned.
- H2O [cytosol] + ATP [cytosol] + "1-Nonadecanoylglycerophosphocholine, Sn1-Lpc (19:0)" [cytosol] → Hydrogen Ion [cytosol] + ADP [cytosol] + Phosphate [cytosol] + "1-Nonadecanoylglycerophosphocholine, Sn1-Lpc (19:0)" [bcK]. Transport of 1-NoNADecanoylglycerophosphocholine, Sn1-Lpc (19:0) (Kidney), encoded by ABCB4 or ABCA1 or ATP8B1 or ATP8B2 or ATP10A.
- H2O [cytosol] + ATP [cytosol] + "1-Eicosenoylglycerophosphocholine (Delta 11) ,Sn1-Lpc (20:1)" [cytosol] → Hydrogen Ion [cytosol] + ADP [cytosol] + Phosphate [cytosol] + "1-Eicosenoylglycerophosphocholine (Delta 11) ,Sn1-Lpc (20:1)" [extracellular space]. "Transport of 1-Eicosenoylglycerophosphocholine (Delta 11) , Sn1-Lpc (20:1)", encoded by ABCB4 or ABCA1 or ATP8B1 or ATP8B2 or ATP10A.
- "1-Eicosenoylglycerophosphocholine (Delta 11) ,Sn1-Lpc (20:1)" [extracellular space] → "1-Eicosenoylglycerophosphocholine (Delta 11) ,Sn1-Lpc (20:1)" [cytosol]. "Transport of 1-Eicosenoylglycerophosphocholine (Delta 11) , Sn1-Lpc (20:1), Vescicular", no gene assigned.
- H2O [cytosol] + ATP [cytosol] + "1-Eicosenoylglycerophosphocholine (Delta 11) ,Sn1-Lpc (20:1)" [cytosol] → Hydrogen Ion [cytosol] + ADP [cytosol] + Phosphate [cytosol] + "1-Eicosenoylglycerophosphocholine (Delta 11) ,Sn1-Lpc (20:1)" [bcK]. Transport of 1-Eicosenoylglycerophosphocholine (Delta 11) , Sn1-Lpc (20:1) (Kidney), encoded by ABCB4 or ABCA1 or ATP8B1 or ATP8B2 or ATP10A.
- H2O [cytosol] + ATP [cytosol] + "1-Dihomo-Linolenoylglycerophosphocholine (20:3, Delta 8, 11, 14), Lysopc A C20:3" [cytosol] → Hydrogen Ion [cytosol] + ADP [cytosol] + Phosphate [cytosol] + "1-Dihomo-Linolenoylglycerophosphocholine (20:3, Delta 8, 11, 14), Lysopc A C20:3" [extracellular space]. "Transport of 1-Dihomo-Linolenoylglycerophosphocholine (20:3, Delta 8, 11, 14), Lysopc A C20:3", encoded by ABCB4 or ABCA1 or ATP8B1 or ATP8B2 or ATP10A.
- "1-Dihomo-Linolenoylglycerophosphocholine (20:3, Delta 8, 11, 14), Lysopc A C20:3" [extracellular space] → "1-Dihomo-Linolenoylglycerophosphocholine (20:3, Delta 8, 11, 14), Lysopc A C20:3" [cytosol]. "Transport of 1-Dihomo-Linolenoylglycerophosphocholine (20:3, Delta 8, 11, 14), Lysopc A C20:3, Vescicular", no gene assigned.
- H2O [cytosol] + ATP [cytosol] + "1-Dihomo-Linolenoylglycerophosphocholine (20:3, Delta 8, 11, 14), Lysopc A C20:3" [cytosol] → Hydrogen Ion [cytosol] + ADP [cytosol] + Phosphate [cytosol] + "1-Dihomo-Linolenoylglycerophosphocholine (20:3, Delta 8, 11, 14), Lysopc A C20:3" [bcK]. Transport of 1-Dihomo-Linolenoylglycerophosphocholine (20:3, Delta 8, 11, 14), Lysopc A C20:3 (Kidney), encoded by ABCB4 or ABCA1 or ATP8B1 or ATP8B2 or ATP10A.
- H2O [cytosol] + ATP [cytosol] + "LysoPC(20:4(8Z,11Z,14Z,17Z))" [cytosol] → Hydrogen Ion [cytosol] + ADP [cytosol] + Phosphate [cytosol] + "LysoPC(20:4(8Z,11Z,14Z,17Z))" [extracellular space]. "Transport of 1-Eicosatetraenoylglycerophosphocholine (Delta 8, 11, 14, 17), Sn1-Lpc (20:4)", encoded by ABCB4 or ABCA1 or ATP8B1 or ATP8B2 or ATP10A.
- "LysoPC(20:4(8Z,11Z,14Z,17Z))" [extracellular space] → "LysoPC(20:4(8Z,11Z,14Z,17Z))" [cytosol]. "Transport of 1-Eicosatetraenoylglycerophosphocholine (Delta 8, 11, 14, 17), Sn1-Lpc (20:4), Vescicular", no gene assigned.
- H2O [cytosol] + ATP [cytosol] + "LysoPC(20:4(8Z,11Z,14Z,17Z))" [cytosol] → Hydrogen Ion [cytosol] + ADP [cytosol] + Phosphate [cytosol] + "LysoPC(20:4(8Z,11Z,14Z,17Z))" [bcK]. Transport of 1-Eicosatetraenoylglycerophosphocholine (Delta 8, 11, 14, 17), Sn1-Lpc (20:4) (Kidney), encoded by ABCB4 or ABCA1 or ATP8B1 or ATP8B2 or ATP10A.
- H2O [cytosol] + ATP [cytosol] + "1-Eicosapentenoylglycerophosphocholine (Delta 5, 8, 11, 14, 17), Sn1-Lpc (20:5)" [cytosol] → Hydrogen Ion [cytosol] + ADP [cytosol] + Phosphate [cytosol] + "1-Eicosapentenoylglycerophosphocholine (Delta 5, 8, 11, 14, 17), Sn1-Lpc (20:5)" [extracellular space]. "Transport of 1-Eicosapentenoylglycerophosphocholine (Delta 5, 8, 11, 14, 17), Sn1-Lpc (20:5)", encoded by ABCB4 or ABCA1 or ATP8B1 or ATP8B2 or ATP10A.
- "1-Eicosapentenoylglycerophosphocholine (Delta 5, 8, 11, 14, 17), Sn1-Lpc (20:5)" [extracellular space] → "1-Eicosapentenoylglycerophosphocholine (Delta 5, 8, 11, 14, 17), Sn1-Lpc (20:5)" [cytosol]. "Transport of 1-Eicosapentenoylglycerophosphocholine (Delta 5, 8, 11, 14, 17), Sn1-Lpc (20:5), Vescicular", no gene assigned.
- H2O [cytosol] + ATP [cytosol] + "1-Eicosapentenoylglycerophosphocholine (Delta 5, 8, 11, 14, 17), Sn1-Lpc (20:5)" [cytosol] → Hydrogen Ion [cytosol] + ADP [cytosol] + Phosphate [cytosol] + "1-Eicosapentenoylglycerophosphocholine (Delta 5, 8, 11, 14, 17), Sn1-Lpc (20:5)" [bcK]. Transport of 1-Eicosapentenoylglycerophosphocholine (Delta 5, 8, 11, 14, 17), Sn1-Lpc (20:5) (Kidney), encoded by ABCB4 or ABCA1 or ATP8B1 or ATP8B2 or ATP10A.
- H2O [cytosol] + ATP [cytosol] + "1-Docosatetraenoylglycerophosphocholine (Delta 7, 10, 13, 16), Sn1-Lpc (22:4)" [cytosol] → Hydrogen Ion [cytosol] + ADP [cytosol] + Phosphate [cytosol] + "1-Docosatetraenoylglycerophosphocholine (Delta 7, 10, 13, 16), Sn1-Lpc (22:4)" [extracellular space]. "Transport of 1-Docosatetraenoylglycerophosphocholine (Delta 7, 10, 13, 16), Sn1-Lpc (22:4)", encoded by ABCB4 or ABCA1 or ATP8B1 or ATP8B2 or ATP10A.
- "1-Docosatetraenoylglycerophosphocholine (Delta 7, 10, 13, 16), Sn1-Lpc (22:4)" [extracellular space] → "1-Docosatetraenoylglycerophosphocholine (Delta 7, 10, 13, 16), Sn1-Lpc (22:4)" [cytosol]. "Transport of 1-Docosatetraenoylglycerophosphocholine (Delta 7, 10, 13, 16), Sn1-Lpc (22:4), Vescicular", no gene assigned.
- H2O [cytosol] + ATP [cytosol] + "1-Docosatetraenoylglycerophosphocholine (Delta 7, 10, 13, 16), Sn1-Lpc (22:4)" [cytosol] → Hydrogen Ion [cytosol] + ADP [cytosol] + Phosphate [cytosol] + "1-Docosatetraenoylglycerophosphocholine (Delta 7, 10, 13, 16), Sn1-Lpc (22:4)" [bcK]. Transport of 1-Docosatetraenoylglycerophosphocholine (Delta 7, 10, 13, 16), Sn1-Lpc (22:4) (Kidney), encoded by ABCB4 or ABCA1 or ATP8B1 or ATP8B2 or ATP10A.
- H2O [cytosol] + ATP [cytosol] + "1-Docosapentenoylglycerophosphocholine (Delta 7, 10, 13, 16, 19), Sn1-Lpc (22:5)-W3" [cytosol] → Hydrogen Ion [cytosol] + ADP [cytosol] + Phosphate [cytosol] + "1-Docosapentenoylglycerophosphocholine (Delta 7, 10, 13, 16, 19), Sn1-Lpc (22:5)-W3" [extracellular space]. "Transport of 1-Docosapentenoylglycerophosphocholine (Delta 7, 10, 13, 16, 19), Sn1-Lpc (22:5)-W3", encoded by ABCB4 or ABCA1 or ATP8B1 or ATP8B2 or ATP10A.
- "1-Docosapentenoylglycerophosphocholine (Delta 7, 10, 13, 16, 19), Sn1-Lpc (22:5)-W3" [extracellular space] → "1-Docosapentenoylglycerophosphocholine (Delta 7, 10, 13, 16, 19), Sn1-Lpc (22:5)-W3" [cytosol]. "Transport of 1-Docosapentenoylglycerophosphocholine (Delta 7, 10, 13, 16, 19), Sn1-Lpc (22:5)-W3, Vescicular", no gene assigned.
- H2O [cytosol] + ATP [cytosol] + "1-Docosapentenoylglycerophosphocholine (Delta 7, 10, 13, 16, 19), Sn1-Lpc (22:5)-W3" [cytosol] → Hydrogen Ion [cytosol] + ADP [cytosol] + Phosphate [cytosol] + "1-Docosapentenoylglycerophosphocholine (Delta 7, 10, 13, 16, 19), Sn1-Lpc (22:5)-W3" [bcK]. Transport of 1-Docosapentenoylglycerophosphocholine (Delta 7, 10, 13, 16, 19), Sn1-Lpc (22:5)-W3 (Kidney), encoded by ABCB4 or ABCA1 or ATP8B1 or ATP8B2 or ATP10A.
- H2O [cytosol] + ATP [cytosol] + "1-Docosapentenoylglycerophosphocholine (Delta 4, 7, 10, 13, 16), Sn1-Lpc (22:5)-W6" [cytosol] → Hydrogen Ion [cytosol] + ADP [cytosol] + Phosphate [cytosol] + "1-Docosapentenoylglycerophosphocholine (Delta 4, 7, 10, 13, 16), Sn1-Lpc (22:5)-W6" [extracellular space]. "Transport of 1-Docosapentenoylglycerophosphocholine (Delta 4, 7, 10, 13, 16), Sn1-Lpc (22:5)-W6", encoded by ABCB4 or ABCA1 or ATP8B1 or ATP8B2 or ATP10A.
- "1-Docosapentenoylglycerophosphocholine (Delta 4, 7, 10, 13, 16), Sn1-Lpc (22:5)-W6" [extracellular space] → "1-Docosapentenoylglycerophosphocholine (Delta 4, 7, 10, 13, 16), Sn1-Lpc (22:5)-W6" [cytosol]. "Transport of 1-Docosapentenoylglycerophosphocholine (Delta 4, 7, 10, 13, 16), Sn1-Lpc (22:5)-W6, Vescicular", no gene assigned.
- H2O [cytosol] + ATP [cytosol] + "1-Docosapentenoylglycerophosphocholine (Delta 4, 7, 10, 13, 16), Sn1-Lpc (22:5)-W6" [cytosol] → Hydrogen Ion [cytosol] + ADP [cytosol] + Phosphate [cytosol] + "1-Docosapentenoylglycerophosphocholine (Delta 4, 7, 10, 13, 16), Sn1-Lpc (22:5)-W6" [bcK]. Transport of 1-Docosapentenoylglycerophosphocholine (Delta 4, 7, 10, 13, 16), Sn1-Lpc (22:5)-W6 (Kidney), encoded by ABCB4 or ABCA1 or ATP8B1 or ATP8B2 or ATP10A.
- H2O [cytosol] + ATP [cytosol] + LysoPC(24:0) [cytosol] → Hydrogen Ion [cytosol] + ADP [cytosol] + Phosphate [cytosol] + LysoPC(24:0) [extracellular space]. "Transport of 1-Lignocericylglycerophosphocholine (24:0), Lysopc A C24", encoded by ABCB4 or ABCA1 or ATP8B1 or ATP8B2 or ATP10A.
- LysoPC(24:0) [extracellular space] → LysoPC(24:0) [cytosol]. "Transport of 1-Lignocericylglycerophosphocholine (24:0), Lysopc A C24, Vescicular", no gene assigned.
- H2O [cytosol] + ATP [cytosol] + LysoPC(24:0) [cytosol] → Hydrogen Ion [cytosol] + ADP [cytosol] + Phosphate [cytosol] + LysoPC(24:0) [bcK]. Transport of 1-Lignocericylglycerophosphocholine (24:0), Lysopc A C24 (Kidney), encoded by ABCB4 or ABCA1 or ATP8B1 or ATP8B2 or ATP10A.
- H2O [cytosol] + ATP [cytosol] + LysoPC(18:1(9Z)) [cytosol] → Hydrogen Ion [cytosol] + ADP [cytosol] + Phosphate [cytosol] + LysoPC(18:1(9Z)) [extracellular space]. Transport of 1-Oleoylglycerophosphocholine (Delta 9), encoded by ABCB4 or ABCA1 or ATP8B1 or ATP8B2 or ATP10A.
- LysoPC(18:1(9Z)) [extracellular space] → LysoPC(18:1(9Z)) [cytosol]. "Transport of 1-Oleoylglycerophosphocholine (Delta 9), Vescicular", no gene assigned.
- H2O [cytosol] + ATP [cytosol] + LysoPC(18:1(9Z)) [cytosol] → Hydrogen Ion [cytosol] + ADP [cytosol] + Phosphate [cytosol] + LysoPC(18:1(9Z)) [bcK]. Transport of 1-Oleoylglycerophosphocholine (Delta 9) (Kidney), encoded by ABCB4 or ABCA1 or ATP8B1 or ATP8B2 or ATP10A.
- H2O [cytosol] + ATP [cytosol] + 1-Palmitoleoylglycerophosphocholine (Delta 9) [cytosol] → Hydrogen Ion [cytosol] + ADP [cytosol] + Phosphate [cytosol] + 1-Palmitoleoylglycerophosphocholine (Delta 9) [extracellular space]. Transport of 1-Palmitoleoylglycerophosphocholine (Delta 9), encoded by ABCB4 or ABCA1 or ATP8B1 or ATP8B2 or ATP10A.
- 1-Palmitoleoylglycerophosphocholine (Delta 9) [extracellular space] → 1-Palmitoleoylglycerophosphocholine (Delta 9) [cytosol]. Transport of 1-Palmitoleoylglycerophosphocholine (Delta 9), Vescicular, no gene assigned.
- H2O [cytosol] + ATP [cytosol] + LysoPC(18:0) [cytosol] → Hydrogen Ion [cytosol] + ADP [cytosol] + Phosphate [cytosol] + LysoPC(18:0) [extracellular space]. Transport of 1-Stearoylglycerophosphocholine, encoded by ABCB4 or ABCA1 or ATP8B1 or ATP8B2 or ATP10A.
- LysoPC(18:0) [extracellular space] → LysoPC(18:0) [cytosol]. "Transport of 1-Stearoylglycerophosphocholine, Vescicular", no gene assigned.
- H2O [cytosol] + ATP [cytosol] + LysoPC(18:0) [cytosol] → Hydrogen Ion [cytosol] + ADP [cytosol] + Phosphate [cytosol] + LysoPC(18:0) [bcK]. Transport of 1-Stearoylglycerophosphocholine (Kidney), encoded by ABCB4 or ABCA1 or ATP8B1 or ATP8B2 or ATP10A.
- H2O [cytosol] + ATP [cytosol] + 1-Palmitoylglycerophosphocholine [cytosol] → Hydrogen Ion [cytosol] + ADP [cytosol] + Phosphate [cytosol] + 1-Palmitoylglycerophosphocholine [extracellular space]. Transport of 1-Palmitoylglycerophosphocholine, encoded by ABCB4 or ABCA1 or ATP8B1 or ATP8B2 or ATP10A.
- 1-Palmitoylglycerophosphocholine [extracellular space] → 1-Palmitoylglycerophosphocholine [cytosol]. "Transport of 1-Palmitoylglycerophosphocholine, Vescicular", no gene assigned.
- H2O [cytosol] + ATP [cytosol] + 1-Palmitoylglycerophosphocholine [cytosol] → Hydrogen Ion [cytosol] + ADP [cytosol] + Phosphate [cytosol] + 1-Palmitoylglycerophosphocholine [bcK]. Transport of 1-Palmitoylglycerophosphocholine (Kidney), encoded by ABCB4 or ABCA1 or ATP8B1 or ATP8B2 or ATP10A.
- H2O [cytosol] + ATP [cytosol] + 3-Dehydrochenodeoxychollyc acid; 7oxo-3alpha-hydroxy-5beta-cholan-24-oic acid [cytosol] → Hydrogen Ion [cytosol] + ADP [cytosol] + Phosphate [cytosol] + 3-Dehydrochenodeoxychollyc acid; 7oxo-3alpha-hydroxy-5beta-cholan-24-oic acid [extracellular space]. 3-Dehydrochenodeoxycholic acid ABC bile acid transporter, encoded by ABCC3 or ABCB11 or ABCC3 or ABCC3 or ABCC2 or ABCC4.
- 2 Sodium [extracellular space] + 3-Dehydrochenodeoxychollyc acid; 7oxo-3alpha-hydroxy-5beta-cholan-24-oic acid [extracellular space] → 2 Sodium [cytosol] + 3-Dehydrochenodeoxychollyc acid; 7oxo-3alpha-hydroxy-5beta-cholan-24-oic acid [cytosol]. 3-Dehydrochenodeoxycholic acid transport via sodium cotransport, encoded by SLC10A1 or SLC10A2.
- H2O [cytosol] + ATP [cytosol] + 3-Dehydrochenodeoxychollyc acid; 7oxo-3alpha-hydroxy-5beta-cholan-24-oic acid [cytosol] → Hydrogen Ion [cytosol] + ADP [cytosol] + Phosphate [cytosol] + 3-Dehydrochenodeoxychollyc acid; 7oxo-3alpha-hydroxy-5beta-cholan-24-oic acid [bcK]. 3DHCDCHOLabc (Kidney), encoded by ABCC3 or ABCB11 or ABCC3 or ABCC3 or ABCC2 or ABCC4.
- H2O [cytosol] + ATP [cytosol] + "3-Dehydrocholic acid; 3oxo-7alpha,12alpha-Dihydroxy-5beta-cholan-24-oic acid" [cytosol] → Hydrogen Ion [cytosol] + ADP [cytosol] + Phosphate [cytosol] + "3-Dehydrocholic acid; 3oxo-7alpha,12alpha-Dihydroxy-5beta-cholan-24-oic acid" [extracellular space]. 3-Dehydrocholic acid ABC bile acid transporter, encoded by ABCC3 or ABCB11 or ABCC3 or ABCC3 or ABCC2 or ABCC4.
- 2 Sodium [extracellular space] + "3-Dehydrocholic acid; 3oxo-7alpha,12alpha-Dihydroxy-5beta-cholan-24-oic acid" [extracellular space] → 2 Sodium [cytosol] + "3-Dehydrocholic acid; 3oxo-7alpha,12alpha-Dihydroxy-5beta-cholan-24-oic acid" [cytosol]. 3-Dehydrocholic acid transport via sodium cotransport, encoded by SLC10A1 or SLC10A2.
- H2O [cytosol] + ATP [cytosol] + "3-Dehydrocholic acid; 3oxo-7alpha,12alpha-Dihydroxy-5beta-cholan-24-oic acid" [cytosol] → Hydrogen Ion [cytosol] + ADP [cytosol] + Phosphate [cytosol] + "3-Dehydrocholic acid; 3oxo-7alpha,12alpha-Dihydroxy-5beta-cholan-24-oic acid" [bcK]. 3DHCHOLabc (Kidney), encoded by ABCC3 or ABCB11 or ABCC3 or ABCC3 or ABCC2 or ABCC4.
- H2O [cytosol] + ATP [cytosol] + 3-dehydro-Deoxycholate [cytosol] → Hydrogen Ion [cytosol] + ADP [cytosol] + Phosphate [cytosol] + 3-dehydro-Deoxycholate [extracellular space]. 3-dehydro-deoxycholic acid ABC bile acid transporter, encoded by ABCC3 or ABCB11 or ABCC3 or ABCC3 or ABCC2.
- 2 Sodium [extracellular space] + 3-dehydro-Deoxycholate [extracellular space] → 2 Sodium [cytosol] + 3-dehydro-Deoxycholate [cytosol]. 3-dehydro-deoxycholic acid transport via sodium cotransport, encoded by SLC10A1 or SLC10A2.
- H2O [cytosol] + ATP [cytosol] + 3-dehydro-Deoxycholate [cytosol] → Hydrogen Ion [cytosol] + ADP [cytosol] + Phosphate [cytosol] + 3-dehydro-Deoxycholate [bcK]. 3DHDCAabc (Kidney), encoded by ABCC3 or ABCB11 or ABCC3 or ABCC3 or ABCC2.
- H2O [cytosol] + ATP [cytosol] + 3-dehydro-Lithocholate [cytosol] → Hydrogen Ion [cytosol] + ADP [cytosol] + Phosphate [cytosol] + 3-dehydro-Lithocholate [extracellular space]. 3-dehydro-lithocholic acid ABC bile acid transporter, encoded by ABCC3 or ABCB11 or ABCC3 or ABCC3 or ABCC2.
- 2 Sodium [extracellular space] + 3-dehydro-Lithocholate [extracellular space] → 2 Sodium [cytosol] + 3-dehydro-Lithocholate [cytosol]. 3-dehydro-lithocholic acid transport via sodium cotransport, encoded by SLC10A1 or SLC10A2.
- H2O [cytosol] + ATP [cytosol] + 3-dehydro-Lithocholate [cytosol] → Hydrogen Ion [cytosol] + ADP [cytosol] + Phosphate [cytosol] + 3-dehydro-Lithocholate [bcK]. 3DHLCAabc (Kidney), encoded by ABCC3 or ABCB11 or ABCC3 or ABCC3 or ABCC2.
- H2O [cytosol] + ATP [cytosol] + 7-Dehydrochenodeoxycholic acid; 7oxo-3alpha-hydroxy-5beta-cholan-24-oic acid [cytosol] → Hydrogen Ion [cytosol] + ADP [cytosol] + Phosphate [cytosol] + 7-Dehydrochenodeoxycholic acid; 7oxo-3alpha-hydroxy-5beta-cholan-24-oic acid [extracellular space]. 7-Dehydrochenodeoxycholic acid ABC bile acid transporter, encoded by ABCC3 or ABCB11 or ABCC3 or ABCC3 or ABCC2 or ABCC4.
- 2 Sodium [extracellular space] + 7-Dehydrochenodeoxycholic acid; 7oxo-3alpha-hydroxy-5beta-cholan-24-oic acid [extracellular space] → 2 Sodium [cytosol] + 7-Dehydrochenodeoxycholic acid; 7oxo-3alpha-hydroxy-5beta-cholan-24-oic acid [cytosol]. 7-Dehydrochenodeoxycholic acid transport via sodium cotransport, encoded by SLC10A1 or SLC10A2.
- H2O [cytosol] + ATP [cytosol] + 7-Dehydrochenodeoxycholic acid; 7oxo-3alpha-hydroxy-5beta-cholan-24-oic acid [cytosol] → Hydrogen Ion [cytosol] + ADP [cytosol] + Phosphate [cytosol] + 7-Dehydrochenodeoxycholic acid; 7oxo-3alpha-hydroxy-5beta-cholan-24-oic acid [bcK]. 7DHCDCHOLabc (Kidney), encoded by ABCC3 or ABCB11 or ABCC3 or ABCC3 or ABCC2 or ABCC4.
- H2O [cytosol] + ATP [cytosol] + "7-Dehydrocholic acid; 7-Oxodeoxycholic acid; 7oxo-3alpha,12alpha-Dihydroxy-5beta-cholan-24-oic acid" [cytosol] → Hydrogen Ion [cytosol] + ADP [cytosol] + Phosphate [cytosol] + "7-Dehydrocholic acid; 7-Oxodeoxycholic acid; 7oxo-3alpha,12alpha-Dihydroxy-5beta-cholan-24-oic acid" [extracellular space]. 7-Dehydrocholic acid ABC bile acid transporter, encoded by ABCC3 or ABCB11 or ABCC3 or ABCC3 or ABCC2 or ABCC4.
- 2 Sodium [extracellular space] + "7-Dehydrocholic acid; 7-Oxodeoxycholic acid; 7oxo-3alpha,12alpha-Dihydroxy-5beta-cholan-24-oic acid" [extracellular space] → 2 Sodium [cytosol] + "7-Dehydrocholic acid; 7-Oxodeoxycholic acid; 7oxo-3alpha,12alpha-Dihydroxy-5beta-cholan-24-oic acid" [cytosol]. 7-Dehydrocholic acid transport via sodium cotransport, encoded by SLC10A1 or SLC10A2.
- H2O [cytosol] + ATP [cytosol] + "7-Dehydrocholic acid; 7-Oxodeoxycholic acid; 7oxo-3alpha,12alpha-Dihydroxy-5beta-cholan-24-oic acid" [cytosol] → Hydrogen Ion [cytosol] + ADP [cytosol] + Phosphate [cytosol] + "7-Dehydrocholic acid; 7-Oxodeoxycholic acid; 7oxo-3alpha,12alpha-Dihydroxy-5beta-cholan-24-oic acid" [bcK]. 7DHCHOLabc (Kidney), encoded by ABCC3 or ABCB11 or ABCC3 or ABCC3 or ABCC2 or ABCC4.
- H2O [cytosol] + ATP [cytosol] + Coprostanol [cytosol] → Hydrogen Ion [cytosol] + ADP [cytosol] + Phosphate [cytosol] + Coprostanol [extracellular space]. Coprostanol ABC bile acid transporter, encoded by ABCC3 or ABCB11 or ABCC3 or ABCC3 or ABCC2 or ABCC4.
- 2 Sodium [extracellular space] + Coprostanol [extracellular space] → 2 Sodium [cytosol] + Coprostanol [cytosol]. Coprostanol transport via sodium cotransport, encoded by SLC10A1 or SLC10A2.
- H2O [cytosol] + ATP [cytosol] + Coprostanol [cytosol] → Hydrogen Ion [cytosol] + ADP [cytosol] + Phosphate [cytosol] + Coprostanol [bcK]. COPROSTabc (Kidney), encoded by ABCC3 or ABCB11 or ABCC3 or ABCC3 or ABCC2 or ABCC4.
- H2O [cytosol] + ATP [cytosol] + Hyocholic acid [cytosol] → Hydrogen Ion [cytosol] + ADP [cytosol] + Phosphate [cytosol] + Hyocholic acid [extracellular space]. hyocholic acid ABC bile acid transporter, encoded by ABCC3 or ABCB11 or ABCC3 or ABCC3 or ABCC2.
- 2 Sodium [extracellular space] + Hyocholic acid [extracellular space] → 2 Sodium [cytosol] + Hyocholic acid [cytosol]. hyocholic acid transport via sodium cotransport, encoded by SLC10A1 or SLC10A2.
- H2O [cytosol] + ATP [cytosol] + Hyocholic acid [cytosol] → Hydrogen Ion [cytosol] + ADP [cytosol] + Phosphate [cytosol] + Hyocholic acid [bcK]. HYOCHOLabc (Kidney), encoded by ABCC3 or ABCB11 or ABCC3 or ABCC3 or ABCC2.
- H2O [cytosol] + ATP [cytosol] + "Isochenodeoxycholic acid; 3beta,7alpha-Dihydroxy-5beta-cholanic acid" [cytosol] → Hydrogen Ion [cytosol] + ADP [cytosol] + Phosphate [cytosol] + "Isochenodeoxycholic acid; 3beta,7alpha-Dihydroxy-5beta-cholanic acid" [extracellular space]. Isochenodeoxycholic acid ABC bile acid transporter, encoded by ABCC3 or ABCB11 or ABCC3 or ABCC3 or ABCC2 or ABCC4.
- 2 Sodium [extracellular space] + "Isochenodeoxycholic acid; 3beta,7alpha-Dihydroxy-5beta-cholanic acid" [extracellular space] → 2 Sodium [cytosol] + "Isochenodeoxycholic acid; 3beta,7alpha-Dihydroxy-5beta-cholanic acid" [cytosol]. Isochenodeoxycholic acid transport via sodium cotransport, encoded by SLC10A1 or SLC10A2.
- H2O [cytosol] + ATP [cytosol] + "Isochenodeoxycholic acid; 3beta,7alpha-Dihydroxy-5beta-cholanic acid" [cytosol] → Hydrogen Ion [cytosol] + ADP [cytosol] + Phosphate [cytosol] + "Isochenodeoxycholic acid; 3beta,7alpha-Dihydroxy-5beta-cholanic acid" [bcK]. ICDCHOLabc (Kidney), encoded by ABCC3 or ABCB11 or ABCC3 or ABCC3 or ABCC2 or ABCC4.
- H2O [cytosol] + ATP [cytosol] + "Isochenodeoxycholic acid; 3beta,7alpha,12alpha-Trihydroxy-5beta-cholanic acid" [cytosol] → Hydrogen Ion [cytosol] + ADP [cytosol] + Phosphate [cytosol] + "Isochenodeoxycholic acid; 3beta,7alpha,12alpha-Trihydroxy-5beta-cholanic acid" [extracellular space]. Isocholic acid ABC bile acid transporter, encoded by ABCC3 or ABCB11 or ABCC3 or ABCC3 or ABCC2 or ABCC4.
- 2 Sodium [extracellular space] + "Isochenodeoxycholic acid; 3beta,7alpha,12alpha-Trihydroxy-5beta-cholanic acid" [extracellular space] → 2 Sodium [cytosol] + "Isochenodeoxycholic acid; 3beta,7alpha,12alpha-Trihydroxy-5beta-cholanic acid" [cytosol]. Isocholic acid transport via sodium cotransport, encoded by SLC10A1 or SLC10A2.
- H2O [cytosol] + ATP [cytosol] + "Isochenodeoxycholic acid; 3beta,7alpha,12alpha-Trihydroxy-5beta-cholanic acid" [cytosol] → Hydrogen Ion [cytosol] + ADP [cytosol] + Phosphate [cytosol] + "Isochenodeoxycholic acid; 3beta,7alpha,12alpha-Trihydroxy-5beta-cholanic acid" [bcK]. ISOCHOLabc (Kidney), encoded by ABCC3 or ABCB11 or ABCC3 or ABCC3 or ABCC2 or ABCC4.
- H2O [cytosol] + ATP [cytosol] + Taurohyocholate [cytosol] → Hydrogen Ion [cytosol] + ADP [cytosol] + Phosphate [cytosol] + Taurohyocholate [extracellular space]. taurohyocholic acid ABC bile acid transporter, encoded by ABCC3 or ABCB11 or ABCC3 or ABCC3 or ABCC2.
- 2 Sodium [extracellular space] + Taurohyocholate [extracellular space] → 2 Sodium [cytosol] + Taurohyocholate [cytosol]. taurohyocholic acid transport via sodium cotransport, encoded by SLC10A1 or SLC10A2.
- H2O [cytosol] + ATP [cytosol] + Taurohyocholate [cytosol] → Hydrogen Ion [cytosol] + ADP [cytosol] + Phosphate [cytosol] + Taurohyocholate [bcK]. THYOCHOLabc (Kidney), encoded by ABCC3 or ABCB11 or ABCC3 or ABCC3 or ABCC2.
- H2O [cytosol] + ATP [cytosol] + "Ursocholic acid; 3alpha,7beta,12alpha-Trihydroxy-5beta-cholan-24-oic acid; 3alpha,7beta,12alpha-Trihydroxy-5beta-cholanic acid; 7beta-Hydroxyisocholic acid; 7-Epicholic acid" [cytosol] → Hydrogen Ion [cytosol] + ADP [cytosol] + Phosphate [cytosol] + "Ursocholic acid; 3alpha,7beta,12alpha-Trihydroxy-5beta-cholan-24-oic acid; 3alpha,7beta,12alpha-Trihydroxy-5beta-cholanic acid; 7beta-Hydroxyisocholic acid; 7-Epicholic acid" [extracellular space]. Ursocholic acid ABC bile acid transporter, encoded by ABCC3 or ABCB11 or ABCC3 or ABCC3 or ABCC2 or ABCC4.
- 2 Sodium [extracellular space] + "Ursocholic acid; 3alpha,7beta,12alpha-Trihydroxy-5beta-cholan-24-oic acid; 3alpha,7beta,12alpha-Trihydroxy-5beta-cholanic acid; 7beta-Hydroxyisocholic acid; 7-Epicholic acid" [extracellular space] → 2 Sodium [cytosol] + "Ursocholic acid; 3alpha,7beta,12alpha-Trihydroxy-5beta-cholan-24-oic acid; 3alpha,7beta,12alpha-Trihydroxy-5beta-cholanic acid; 7beta-Hydroxyisocholic acid; 7-Epicholic acid" [cytosol]. Ursocholic acid transport via sodium cotransport, encoded by SLC10A1 or SLC10A2.
- H2O [cytosol] + ATP [cytosol] + "Ursocholic acid; 3alpha,7beta,12alpha-Trihydroxy-5beta-cholan-24-oic acid; 3alpha,7beta,12alpha-Trihydroxy-5beta-cholanic acid; 7beta-Hydroxyisocholic acid; 7-Epicholic acid" [cytosol] → Hydrogen Ion [cytosol] + ADP [cytosol] + Phosphate [cytosol] + "Ursocholic acid; 3alpha,7beta,12alpha-Trihydroxy-5beta-cholan-24-oic acid; 3alpha,7beta,12alpha-Trihydroxy-5beta-cholanic acid; 7beta-Hydroxyisocholic acid; 7-Epicholic acid" [bcK]. UCHOLabc (Kidney), encoded by ABCC3 or ABCB11 or ABCC3 or ABCC3 or ABCC2 or ABCC4.
- 2 Sodium [extracellular space] + Creatine [extracellular space] ⇌ 2 Sodium [cytosol] + Creatine [cytosol]. Creatine Transport (Sodium Symport) (2:1), encoded by SLC6A8 or SLC6A10P.
- Creatine [cytosol] ⇌ Creatine [extracellular space]. Neurotransmitter:Sodium Symporter (Nss) Tcdb:2.A.22.3.4, encoded by SLC6A8. MetaNetX MNXR96886.
- Sodium [cytosol] + Palmitic acid [cytosol] ⇌ Sodium [extracellular space] + Palmitic acid [extracellular space]. Fatty Acid Electroneutral Transport, encoded by SLC27A1 or SLC27A4 or SLC27A1 or SLC27A3. MetaNetX MNXR99450.
- Palmitic acid [extracellular space] ⇌ Palmitic acid [cytosol]. Fatty Acid Transport via Diffusion, encoded by SLC27A5.
- Sodium [cytosol] + Palmitic acid [cytosol] ⇌ Sodium [bpS] + Palmitic acid [bpS]. Fatty Acid Electroneutral Transport (Spleen), encoded by SLC27A1 or SLC27A4 or SLC27A1 or SLC27A3.
- Palmitic acid [bpS] ⇌ Palmitic acid [cytosol]. Fatty Acid Transport via Diffusion (Spleen), encoded by SLC27A5.
- ATP [cytosol] + CoA [cytosol] + Palmitic acid [extracellular space] → AMP [cytosol] + Pyrophosphate [cytosol] + Palmityl-CoA [cytosol]. Transport of Hexadecanoate (EC 6.2.1.3), encoded by SLC27A4. MetaNetX MNXR102341.
- Sodium [cytosol] + Arachidonic acid [cytosol] ⇌ Sodium [extracellular space] + Arachidonic acid [extracellular space]. Fatty Acid Electroneutral Transport, encoded by SLC27A5. MetaNetX MNXR99454.
- Arachidonic acid [extracellular space] ⇌ Arachidonic acid [cytosol]. Fatty Acid Transport via Diffusion, encoded by SLC27A5. MetaNetX MNXR95918.
- Sodium [cytosol] + Tetracosanoic acid [cytosol] ⇌ Sodium [extracellular space] + Tetracosanoic acid [extracellular space]. Fatty Acid Electroneutral Transport, encoded by SLC27A5 or SLC27A2. MetaNetX MNXR99457.
- Tetracosanoic acid [extracellular space] ⇌ Tetracosanoic acid [cytosol]. Fatty Acid Transport via Diffusion, encoded by SLC27A2. MetaNetX MNXR101065.
- Phosphatidylglycerol [extracellular space] ⇌ Phosphatidylglycerol [cytosol]. Phosphatidylglycerol Transport, no gene assigned. MetaNetX MNXR102544.
- H2O [cytosol] + ATP [cytosol] + Phosphatidylglycerol [cytosol] → Hydrogen Ion [cytosol] + ADP [cytosol] + Phosphate [cytosol] + Phosphatidylglycerol [extracellular space]. Phosphatidylglycerol Transport by ABCa3, encoded by ABCA3.
- Riboflavin [extracellular space] ⇌ Riboflavin [cytosol]. Postulated Transport Reaction, no gene assigned. MetaNetX MNXR104033.
- H2O [cytosol] + ATP [cytosol] + Riboflavin [cytosol] → Hydrogen Ion [cytosol] + ADP [cytosol] + Phosphate [cytosol] + Riboflavin [bpS]. Secretion of Riboflavin (Spleen), encoded by SLC52A2 or SLC52A1.
- Riboflavin [bpS] ⇌ Riboflavin [cytosol]. Postulated Transport Reaction (Spleen), no gene assigned.
- H2O [cytosol] + ATP [cytosol] + Riboflavin [cytosol] → Hydrogen Ion [cytosol] + ADP [cytosol] + Phosphate [cytosol] + Riboflavin [extracellular space]. Secretion of Riboflavin, encoded by SLC52A2 or SLC52A1.
- Sodium [extracellular space] + Glycine [extracellular space] + L-Homoserine [cytosol] → Sodium [cytosol] + Glycine [cytosol] + L-Homoserine [extracellular space]. Y+Lat2 Utilized Transport, encoded by SLC7A6. MetaNetX MNXR105627.
- L-Homoserine [extracellular space] ⇌ L-Homoserine [cytosol]. Major Facilitator (Mfs) Tcdb:2.A.1.44.1, encoded by SLC43A1. MetaNetX MNXR100678.
- L-Arginine [extracellular space] + L-Homoserine [cytosol] → L-Arginine [cytosol] + L-Homoserine [extracellular space]. Amino Acid-Polyamine-Organocation (Apc) Tcdb:2.A.3.8.15, encoded by SLC7A9. MetaNetX MNXR105933.
- L-Homoserine [cytosol] → L-Homoserine [bpS]. Major Facilitator (Mfs) Tcdb:2.A.1.44.1Transport of L-Homoserine, Mitochondrial (Spleen), encoded by SLC43A1.